bin_45 (msysbio/microbetag): genome-scale metabolic model of an organism or community that the file does not name
File bin_45.xml in the GitHub repository msysbio/microbetag.

The model has 336 reactions, 366 metabolites and 148 genes. Metabolites by compartment: cytosol 323, extracellular space 43.
The model file names no subsystems; reactions are grouped by the subsystem or pathway that their identifiers have in BiGG, VMH, KEGG or MetaCyc, so a group may be only a fragment of its pathway.

Subsystems (reactions, genes):
- Reactions with no subsystem: 95, 91
- Transport: 45, 5
- Exchange and demand reactions: 44, 0
- Purine metabolism: 19, 5
- Pyrimidine metabolism: 17, 6
- Glycolysis / Gluconeogenesis: 7, 7
- One carbon pool by folate: 5, 2
- hemoglobin degradation: 5, 0
- Peptidoglycan biosynthesis: 5, 3
- Nitrogen metabolism: 4, 0
- Alanine, aspartate and glutamate metabolism: 4, 2
- Porphyrin and chlorophyll metabolism: 4, 2
- Pentose phosphate pathway: 4, 5
- gramicidin S biosynthesis: 3, 0
- D-Glutamine and D-glutamate metabolism: 3, 3
- Arginine and proline metabolism: 3, 0
- Amino sugar and nucleotide sugar metabolism: 3, 2
- Carotenoid biosynthesis: 3, 1
- Carbon fixation in photosynthetic organisms: 2, 3
- Lysine biosynthesis: 2, 1
- Glycine, serine and threonine metabolism: 2, 1
- Starch and sucrose metabolism: 2, 2
- Glycerolipid metabolism: 2, 0
- Lysine degradation: 2, 0
- cyanophycin metabolism: 2, 0
- pyoverdine I biosynthesis: 2, 0
- Glutathione metabolism: 2, 1
- yersiniabactin biosynthesis: 2, 0
- Folate biosynthesis: 2, 0
- peptidoglycan biosynthesis V (beta-lactam resistance): 2, 0
- Fructose and mannose metabolism: 2, 1
- Cysteine and methionine metabolism: 2, 2
- Glycerophospholipid metabolism: 2, 0
- Tropane, piperidine and pyridine alkaloid biosynthesis: 2, 0
- (aminomethyl)phosphonate degradation: 1, 1
- heterolactic fermentation: 1, 1
- Phenylalanine, tyrosine and tryptophan biosynthesis: 1, 0
- pentose phosphate pathway (oxidative branch) I: 1, 1
- Styrene degradation: 1, 0
- Terpenoid backbone biosynthesis: 1, 1
- Taurine and hypotaurine metabolism: 1, 1
- Valine, leucine and isoleucine biosynthesis: 1, 0
- Aminoacyl-tRNA biosynthesis: 1, 1
- superoxide radicals degradation: 1, 1
- D-Alanine metabolism: 1, 0
- Ubiquinone and other terpenoid-quinone biosynthesis: 1, 0
- adenosylcobalamin biosynthesis I (anaerobic): 1, 0
- NAD/NADH phosphorylation and dephosphorylation: 1, 0
- lovastatin biosynthesis: 1, 0
- Methane metabolism: 1, 0
- archaetidylserine and archaetidylethanolamine biosynthesis: 1, 0
- nitrogen fixation I (ferredoxin): 1, 0
- nitrogen fixation II (flavodoxin): 1, 0
- Tryptophan metabolism: 1, 0
- hydrogen production I: 1, 0
- Pantothenate and CoA biosynthesis: 1, 1
- L-lysine degradation VII: 1, 0
- reactive oxygen species degradation: 1, 0
- aerobic respiration I (cytochrome c): 1, 1
- superpathway of histidine, purine, and pyrimidine biosynthesis: 1, 1
- thiosulfate oxidation III (multienzyme complex): 1, 0
- rubber biosynthesis: 1, 1
- ammonia oxidation II (anaerobic): 1, 0
- indolmycin biosynthesis: 1, 0
- ATP biosynthesis: 1, 10